1382921.3 (emmamglass/PATHGENN): Glutathione metabolism
Organism: Helicobacter pylori oki112
9 reactions and 5 genes.
The model file names no subsystems; reactions are grouped by the subsystem or pathway that their identifiers have in BiGG, VMH, KEGG or MetaCyc, so a group may be only a fragment of its pathway.
Gene identifiers with a prefix, such as hpyc:HPOKI112_02860, appear to be sequence matches in KEGG and can belong to other species.

1. S-adenosylmethioninamine:cadaverine 3-aminopropyltransferase (rxn12049_c), EC 2.5.1.16
   Cadaverine + S-Adenosylmethioninamine <-> Aminopropylcadaverine + H+ + 5-Methylthioadenosine  (cytosol)
   Genes: hpyc:HPOKI112_02860

2. Isocitrate Dehydrogenase (Nadp+) (rxn33806_c), EC 1.1.1.42
   NADP + Isocitrate -> NADPH + CO2 + 2-Oxoglutarate  (cytosol)
   Genes: hpyb:HPOKI102_00160

3. (5-Glutamyl)-peptide:amino-acid 5-glutamyltransferase (rxn11997_c), EC 2.3.2.2
   R-S-Glutathione + H2O <-> R-S-Cysteinylglycine + L-Glutamate  (cytosol)
   Genes: hpyb:HPOKI102_05895

4. Glutathione Gamma-Glutamylaminopeptidase (rxn33431_c), EC 2.3.2.2, 3.4.19.13
   H2O + GSH <-> L-Glutamate + Cys-Gly  (cytosol)
   Genes: hpyb:HPOKI102_05895

5. L-cysteinylglycine dipeptidase (rxn32991_c), EC 3.4.11.1, 3.4.11.2, 3.4.11.23
   Cys-Gly + H2O <-> Glycine + L-Cysteine  (cytosol)
   Genes: hpyc:HPOKI112_04195

6. Cytosol Aminopeptidase (rxn31689_c), EC 3.4.11.1, 3.4.11.2, 3.4.11.23
   R-S-Cysteinylglycine + H2O <-> R-S-Alanine + Glycine  (cytosol)
   Genes: hpyc:HPOKI112_04195

7. Glutathione:L-Amino-Acid 5-Glutamyltransferase (rxn05952_c), EC 2.3.2.2
   L-Amino acid + GSH <-> (5-L-Glutamyl)-L-amino acid + Cys-Gly  (cytosol)
   Genes: hpyb:HPOKI102_05895

8. gamma-L-Glutamyl-L-cysteinyl-glycine:spermidine ligase (ADP-forming) (rxn01403_c), EC 6.3.1.8, 6.3.1.9
   ATP + GSH + Spermidine -> Glutathionylspermidine + ADP + Phosphate + H+  (cytosol)
   Genes: zal:AZF00_15680

9. gamma-L-Glutamyl-L-cysteinyl-glycine:spermidine amidase (rxn01404_c), EC 3.5.1.-, 3.5.1.78
   H2O + Glutathionylspermidine <-> GSH + Spermidine  (cytosol)
   Genes: zal:AZF00_15680